One subsystem of AGORA2 Lactobacillus fermentum CECT 5716, a genome-scale metabolic model of Lactobacillus fermentum CECT 5716, version 2.01: 4 reactions and 19 genes.
Reactions are grouped by the subsystem they have in other AGORA2 strains.

reaction | equation | compartment | EC | gene rule | PMID
3, 4-Dihydroxyphenylethyleneglycol:NAD+ Oxidoreductase | 3,4-Dihydroxymandelaldehyde + proton + Nicotinamide adenine dinucleotide - reduced <=> 3,4-Dihydroxyphenylethyleneglycol + Nicotinamide adenine dinucleotide | cytoplasm | 1.1.1.1 | LC40_RS08680 or WP_014562410.1 or WP_014562633.1 or LC40_RS01660 or LC40_RS04845 or LC40_RS09045 or WP_012391147.1 | -
3-Maleylpyruvate cis-trans-isomerase | Maleylpyruvate <=> 3-Fumarylpyruvate | cytoplasm | - | WP_014562555.1 | -
prephenate dehydrogenase | Nicotinamide adenine dinucleotide + Prephenate => 3-(4-hydroxyphenyl)pyruvate + Carbon dioxide + Nicotinamide adenine dinucleotide - reduced | cytoplasm | 1.3.1.12 | 712938.3.1342_15.peg | -
Tyrosine Transaminase | 2-Oxoglutarate + L-tyrosine <=> 3-(4-hydroxyphenyl)pyruvate + L-glutamate | cytoplasm | 2.6.1.1, 2.6.1.5, 2.6.1.57, 2.6.1.9 | 712938.3.1111_21.peg or 712938.3.1127_21.peg or 712938.3.1219_21.peg or 712938.3.1277_21.peg or 712938.3.1339_21.peg or 712938.3.2367_18.peg or 712938.3.2368_18.peg or 712938.3.266_21.peg or 712938.3.35_18.peg or 712938.3.874_17_20.peg or 712938.3.874_17_20.peg | -

Subsystem: Tyrosine metabolism